Transport [c, lp] in Saccharomyces cerevisiae S288C
Subsystem of The Consensus Genome-Scale Metabolic Model of Yeast (hongzhonglu/digital_cell_course), a genome-scale metabolic model of Saccharomyces cerevisiae S288C. It holds 34 reactions.

- ergosterol [cytoplasm] <-> ergosterol [lipid particle]. ergosterol transport, no gene assigned. MetaNetX MNXR97950.
- H+ [cytoplasm] <-> H+ [lipid particle]. H+ diffusion, no gene assigned. MetaNetX MNXR100765.
- CoA [cytoplasm] <-> CoA [lipid particle]. coenzyme A: cytoplasm to LP, no gene assigned. PMID 22672422. KEGG R00197; MetaNetX MNXR138960. MetaNetX ID curated (PR #220)
- palmitate [cytoplasm] <-> palmitate [lipid particle]. hexadecanoate (n-C16:0) transport, cytoplasm-lipid particle, no gene assigned. MetaNetX MNXR99101.
- palmitoleate [cytoplasm] <-> palmitoleate [lipid particle]. hexadecenoate (n-C16:1) transport, cytoplasm-lipid particle, no gene assigned.
- stearate [cytoplasm] <-> stearate [lipid particle]. octadecanoate (n-C18:0) transport, cytoplasm-lipid particle, no gene assigned. MetaNetX MNXR99109.
- oleate [cytoplasm] <-> oleate [lipid particle]. octadecenoate (n-C18:1) transport, cytoplasm-lipid particle, no gene assigned. MetaNetX MNXR99110.
- lauroyl-CoA [cytoplasm] <-> lauroyl-CoA [lipid particle]. lauroyl-CoA transport, cytoplasm-lipid particle, no gene assigned.
- myristoyl-CoA [cytoplasm] <-> myristoyl-CoA [lipid particle]. myristoyl-CoA transport, cytoplasm-lipid particle, no gene assigned.
- palmitoyl-CoA [cytoplasm] <-> palmitoyl-CoA [lipid particle]. palmitoyl-CoA transport, cytoplasm-lipid particle, no gene assigned. MetaNetX MNXR103046.
- palmitoleoyl-CoA(4-) [cytoplasm] <-> palmitoleoyl-CoA(4-) [lipid particle]. palmitoleoyl-CoA transport, cytoplasm-lipid particle, no gene assigned.
- stearoyl-CoA [cytoplasm] <-> stearoyl-CoA [lipid particle]. stearoyl-CoA transport, cytoplasm-lipid particle, no gene assigned. MetaNetX MNXR104598.
- oleoyl-CoA [cytoplasm] <-> oleoyl-CoA [lipid particle]. oleoyl-CoA transport, cytoplasm-lipid particle, no gene assigned. MetaNetX MNXR128426.
- glycerol 3-phosphate [cytoplasm] <-> glycerol 3-phosphate [lipid particle]. glycerol 3-phosphate transport, cytoplasm-lipid particle, no gene assigned. MetaNetX MNXR100308.
- dihydroxyacetone phosphate [cytoplasm] <-> dihydroxyacetone phosphate [lipid particle]. dihydroxyacetone phosphate transport, cytoplasm-lipid particle, no gene assigned. MetaNetX MNXR97366.
- NADPH [cytoplasm] <-> NADPH [lipid particle]. NADPH transport, cytoplasm-lipid particle, no gene assigned. MetaNetX MNXR101894.
- NADP(+) [cytoplasm] <-> NADP(+) [lipid particle]. NADP(+) transport, cytoplasm-lipid particle, no gene assigned. MetaNetX MNXR101896.
- ATP [cytoplasm] <-> ATP [lipid particle]. ATP transport, cytoplasm-lipid particle, no gene assigned. MetaNetX MNXR96140.
- AMP [cytoplasm] <-> AMP [lipid particle]. AMP transport, cytoplasm-lipid particle, no gene assigned. MetaNetX MNXR95830.
- diphosphate [cytoplasm] <-> diphosphate [lipid particle]. diphosphate transport, cytoplasm-lipid particle, no gene assigned. MetaNetX MNXR103112.
- diglyceride (1-16:0, 2-16:1) [cytoplasm] <-> diglyceride (1-16:0, 2-16:1) [lipid particle]. diglyceride (1-16:0, 2-16:1) transport, cytoplasm-lipid particle, no gene assigned.
- diglyceride (1-16:1, 2-16:1) [cytoplasm] <-> diglyceride (1-16:1, 2-16:1) [lipid particle]. diglyceride (1-16:1, 2-16:1) transport, cytoplasm-lipid particle, no gene assigned.
- diglyceride (1-18:0, 2-16:1) [cytoplasm] <-> diglyceride (1-18:0, 2-16:1) [lipid particle]. diglyceride (1-18:0, 2-16:1) transport, cytoplasm-lipid particle, no gene assigned.
- diglyceride (1-18:1, 2-16:1) [cytoplasm] <-> diglyceride (1-18:1, 2-16:1) [lipid particle]. diglyceride (1-18:1, 2-16:1) transport, cytoplasm-lipid particle, no gene assigned.
- diglyceride (1-16:0, 2-18:1) [cytoplasm] <-> diglyceride (1-16:0, 2-18:1) [lipid particle]. diglyceride (1-16:0, 2-18:1) transport, cytoplasm-lipid particle, no gene assigned.
- diglyceride (1-16:1, 2-18:1) [cytoplasm] <-> diglyceride (1-16:1, 2-18:1) [lipid particle]. diglyceride (1-16:1, 2-18:1) transport, cytoplasm-lipid particle, no gene assigned.
- diglyceride (1-18:0, 2-18:1) [cytoplasm] <-> diglyceride (1-18:0, 2-18:1) [lipid particle]. diglyceride (1-18:0, 2-18:1) transport, cytoplasm-lipid particle, no gene assigned.
- diglyceride (1-18:1, 2-18:1) [cytoplasm] <-> diglyceride (1-18:1, 2-18:1) [lipid particle]. diglyceride (1-18:1, 2-18:1) transport, cytoplasm-lipid particle, no gene assigned.
- H2O [cytoplasm] <-> H2O [lipid particle]. H2O transport, cytoplasm-lipid particle, no gene assigned. MetaNetX MNXR98641.
- glycerol [lipid particle] <-> glycerol [cytoplasm]. glycerol transport, lipid particle-cytoplasm, no gene assigned. MetaNetX MNXR100343.
- docosanoyl-CoA [lipid particle] <-> docosanoyl-CoA [cytoplasm]. docosanoyl-CoA transport, lipid particle-cytoplasm, no gene assigned.
- tetracosanoyl-CoA [lipid particle] <-> tetracosanoyl-CoA [cytoplasm]. tetracosanoyl-CoA transport, lipid particle-cytoplasm, no gene assigned. MetaNetX MNXR137463.
- hexacosanoyl-CoA [lipid particle] <-> hexacosanoyl-CoA [cytoplasm]. hexacosanoyl-CoA transport, lipid particle-cytoplasm, no gene assigned. MetaNetX MNXR124347.
- farnesyl diphosphate [cytoplasm] <-> farnesyl diphosphate [lipid particle]. farnesyl diphosphate transport, no gene assigned. MetaNetX MNXR99646. added after Gapfilling (PR #185); seed:rxn13290; unknown transporter